Fatty acid activation in an organism or community that the file does not name
Subsystem of LF_bin_15_pep (JianfengLiu1/Biohydrogen_GEMs_iMeta), a genome-scale metabolic model of an organism or community that the file does not name. It holds 3 reactions and 2 genes.
The model file names no subsystems; reactions are grouped by the subsystem or pathway that their identifiers have in BiGG, VMH, KEGG or MetaCyc, so a group may be only a fragment of its pathway.

1. Fatty acid  CoA ligase  hexadecanoate, EC 6.2.1.3
   ATP + Coenzyme A + Hexadecanoate (n-C16:0) => AMP + Palmitoyl-CoA (n-C16:0CoA) + Diphosphate  (cytosol)
   Genes: LF_bin_15_GM001913 or LF_bin_15_GM002141

2. Fatty acid  CoA ligase  hexadecenoate
   ATP + Coenzyme A + Hexadecenoate (n-C16:1) => AMP + Hexadecenoyl-CoA (n-C16:1CoA) + Diphosphate  (cytosol)
   Genes: LF_bin_15_GM001913 or LF_bin_15_GM002141

3. Fatty acid  CoA ligase  octadecenoate
   ATP + Coenzyme A + Octadecenoate (n-C18:1) => AMP + Octadecenoyl-CoA (n-C18:1CoA) + Diphosphate  (cytosol)
   Genes: LF_bin_15_GM001913 or LF_bin_15_GM002141

Genes: LF_bin_15_GM001913, LF_bin_15_GM002141